Reactions with no subsystem in Tepidanaerobacter acetatoxydans (strain DSM 21804 / JCM 16047 / Re1)
Subsystem of Path2Models BMID000000142688, a genome-scale metabolic model of Tepidanaerobacter acetatoxydans (strain DSM 21804 / JCM 16047 / Re1). It holds 14 reactions and 39 genes.

reaction | equation | compartment | EC | gene rule | PMID
MNXR56677_i: succinate:acceptor oxidoreductase | AH2 + fumarate(2-) <-> succinate(2-) + an oxidized electron acceptor | intracellular | 1.3.99.1 | TEPIRE1_4540 | -
MNXR15807_i: O3-acetyl-L-serine:thiosulfate 2-amino-2-carboxyethyltransferase (reducing, L-cysteine-forming) | H(+) + thioredoxin + trioxidosulfanidosulfate(1-) + O-acetyl-L-serine zwitterion <-> thioredoxin disulfide + acetate + L-cysteine zwitterion + HSO(3)(-) | intracellular | 2.5.1.47, 2.5.1.49, 4.2.99.8 | TEPIRE1_8690 | -
MNXR1171_i: citrate oxaloacetate-lyase (forming acetate from the pro-S carboxymethyl group of citrate) | citrate <-> acetate + oxaloacetate | intracellular | 4.1.3.6 | TEPIRE1_26140 or TEPIRE1_26150 or TEPIRE1_26160 | -
MNXR17318_i: R07464 | 4-methyl-5-(2-phosphonatooxyethyl)thiazole(2-) <-> C15815 + 1-deoxy-D-xylulose 5-phosphate(2-) + L-tyrosine zwitterion | intracellular | - | TEPIRE1_22400 | -
MNXR14767_i: Cystathionine L-homocysteine-lyase (deaminating) | H2O + cystathionine <-> homocysteine zwitterion + NH4(+) + pyruvate | intracellular | 4.4.1.8 | TEPIRE1_23300 or TEPIRE1_27340 | -
MNXR56370_i: 2-Acetolactate pyruvate-lyase (carboxylating) | pyruvate + 2-Hydroxyethyl-ThPP <-> H(+) + 2-acetyllactate + Thiamine diphosphate | intracellular | 2.2.1.6 | TEPIRE1_22310 or TEPIRE1_22370 or TEPIRE1_22380 | -
MNXR4132_i: pyruvate:NAD+ 2-oxidoreductase (CoA-acetylating) | CoA + pyruvate + NAD(+) <-> NADH(2-) + CO(2) + acetyl-CoA(4-) | intracellular | 1.2.1.-, 1.2.1.51, 1.2.4.1, 1.8.1.4, 2.3.1.12 | TEPIRE1_25330 or TEPIRE1_25340 or TEPIRE1_25350 or TEPIRE1_25360 or TEPIRE1_3430 or TEPIRE1_470 or TEPIRE1_6200 or TEPIRE1_7140 or TEPIRE1_7150 or TEPIRE1_7160 or TEPIRE1_7170 | -
R10219_i: Tetrahydrosarcinapterin + Acetyl-CoA <=> 5-Methyl-H4SPT + CoA + CO | 5,6,7,8-tetrahydrosarcinapterin + acetyl-CoA(4-) <-> 5-methyltetrahydrosarcinapterin(4-) + CoA + carbon monoxide(1+) | intracellular | 2.3.1.- | TEPIRE1_6220 or TEPIRE1_6230 or TEPIRE1_4570 or TEPIRE1_6120 | -
MNXR595_i: 2-Oxoglutarate dehydrogenase complex | CoA + 2-oxoglutarate + NAD(+) <-> NADH(2-) + CO(2) + succinyl-CoA(5-) | intracellular | 1.2.1.52, 1.2.4.2, 1.8.1.4, 2.3.1.61 | TEPIRE1_14750 or TEPIRE1_14760 or TEPIRE1_14770 or TEPIRE1_14780 or TEPIRE1_3430 or TEPIRE1_6200 or TEPIRE1_7170 | -
MNXR48458_i: 2-oxoglutarate:[dihydrolipoyllysine-residue succinyltransferase]-lipoyllysine 2-oxidoreductase (decarboxylating, acceptor-succinylating) | 2 H(+) + 2-oxoglutarate + Enzyme N6-(lipoyl)lysine <-> CO(2) + [Dihydrolipoyllysine-residue succinyltransferase] S-succinyldihydrolipoyllysine | intracellular | 1.2.4.2 | TEPIRE1_14750 or TEPIRE1_14760 or TEPIRE1_14770 or TEPIRE1_14780 or TEPIRE1_3430 or TEPIRE1_6200 or TEPIRE1_7170 | -
MNXR5662_i: RXN-13158.c | NAD(+) + (2R,3S)-3-isopropylmalate(2-) <-> NADH(2-) + CO(2) + 4-methyl-2-oxopentanoate | intracellular | 1.1.1.85 | TEPIRE1_22320 | -
MNXR30608_i: citrate hydroxymutase | isocitrate(3-) <-> citrate | intracellular | 4.2.1.3 | TEPIRE1_1790 or TEPIRE1_26170 or TEPIRE1_26180 | -
MNXR6217_i: 3-isopropylmalate dehydratase | (2S)-2-isopropylmalate(2-) <-> (2R,3S)-3-isopropylmalate(2-) | intracellular | 4.2.1.33 | TEPIRE1_22340 or TEPIRE1_4450 or TEPIRE1_22330 or TEPIRE1_26350 or TEPIRE1_4460 | -
BIOMASS_REACTION | glycine + L-tyrosine zwitterion + L-aspartate(1-) + L-lysinium(1+) + L-threonine zwitterion + L-isoleucine zwitterion + L-leucine zwitterion + L-valine zwitterion + L-argininium(1+) + L-asparagine zwitterion + glutamate(1-) + L-glutamine zwitterion + L-proline + L-histidine zwitterion + L-alanine zwitterion + L-serine + L-cysteine zwitterion + L-methionine zwitterion + L-phenylalanine + L-tryptophan zwitterion + AMP + GMP(3-) + CMP + UMP(2-) + dAMP + dGMP(2-) + dCMP(2-) + dTMP + glycogen + ATP -> ADP + phosphate + biomass | biomass | - | - | -

Genes: TEPIRE1_4540, TEPIRE1_26140, TEPIRE1_26150, TEPIRE1_26160, TEPIRE1_8690, TEPIRE1_22310, TEPIRE1_22370, TEPIRE1_22380, TEPIRE1_6220, TEPIRE1_6230, TEPIRE1_4570, TEPIRE1_6120, TEPIRE1_22400, TEPIRE1_23300, TEPIRE1_27340, TEPIRE1_1790, TEPIRE1_26170, TEPIRE1_26180, TEPIRE1_25330, TEPIRE1_25340, TEPIRE1_25350, TEPIRE1_25360, TEPIRE1_3430, TEPIRE1_470, TEPIRE1_6200, TEPIRE1_7140, TEPIRE1_7150, TEPIRE1_7160, TEPIRE1_7170, TEPIRE1_14750, TEPIRE1_14760, TEPIRE1_14770, TEPIRE1_14780, TEPIRE1_22320, TEPIRE1_22340, TEPIRE1_4450, TEPIRE1_22330, TEPIRE1_26350, TEPIRE1_4460